octane oxidation in an organism or community that the file does not name
Subsystem of Rectum.out.p_ctg.gfa.seq.fa.len.circular.fa.121 (ParkinsonLab/ChickenGIT_modeling), a genome-scale metabolic model of an organism or community that the file does not name. It holds 56 reactions and 1 gene.

1. 2,5-dioxopentanoate:NADP+ 5-oxidoreductase (rxn00196_c0), EC 1.2.1.26
   H2O + NADP + 2,5-Dioxopentanoate <=> 2 H+ + NADPH + 2-Oxoglutarate  (cytosol)
   Genes: Rectum_out_p_ctg_gfa_seq_fa_len_circular_601505_600060

2. Acetaldehyde:NAD+ oxidoreductase (rxn00506_c0), EC 1.2.1.5
   H2O + NAD + Acetaldehyde => 2 H+ + NADH + Acetate  (cytosol)
   Genes: Rectum_out_p_ctg_gfa_seq_fa_len_circular_601505_600060

3. 3-aminopropanal:NAD+ oxidoreductase (rxn00653_c0), EC 1.2.1.5
   2 H+ + NADH + beta-Alanine <=> H2O + NAD + 3-Aminopropanal  (cytosol)
   Genes: Rectum_out_p_ctg_gfa_seq_fa_len_circular_601505_600060

4. Butanoate:CoA ligase (AMP-forming) (rxn00873_c0), EC 6.2.1.3
   ATP + CoA + Butyrate => PPi + H+ + AMP + Butyryl-CoA  (cytosol)

5. Palmitate:CoA ligase (AMP-forming) (rxn00947_c0), EC 6.2.1.3
   ATP + CoA + Palmitate => PPi + H+ + AMP + Palmitoyl-CoA  (cytosol)

6. D-Glyceraldehyde:NAD+ oxidoreductase (rxn01286_c0), EC 1.2.1.3, 1.1.1.70
   H2O + NAD + D-Glyceraldehyde => 2 H+ + NADH + Glycerate  (cytosol)
   Genes: Rectum_out_p_ctg_gfa_seq_fa_len_circular_601505_600060

7. 4-Aminobutyraldehyde:NAD+ oxidoreductase (rxn01459_c0), EC 1.2.1.3, 1.1.1.70
   H2O + NADP + 4-Aminobutanal => 2 H+ + NADPH + GABA  (cytosol)
   Genes: Rectum_out_p_ctg_gfa_seq_fa_len_circular_601505_600060

8. 4-aminobutanal:NAD+ 1-oxidoreductase (rxn01851_c0), EC 1.2.1.3, 1.1.1.70
   H2O + NAD + 4-Aminobutanal => 2 H+ + NADH + GABA  (cytosol)
   Genes: Rectum_out_p_ctg_gfa_seq_fa_len_circular_601505_600060

9. Indole-3-acetaldehyde:NAD+ oxidoreductase (rxn01937_c0), EC 1.2.1.3, 1.1.1.70
   H2O + NAD + Indoleacetaldehyde <=> 2 H+ + NADH + Indoleacetate  (cytosol)
   Genes: Rectum_out_p_ctg_gfa_seq_fa_len_circular_601505_600060

10. 2-Propyn-1-al:NAD+ oxidoreductase (rxn02106_c0), EC 1.2.1.3, 1.1.1.70
   H2O + NAD + 2-Propyn-1-al <=> 2 H+ + NADH + Propynoate  (cytosol)
   Genes: Rectum_out_p_ctg_gfa_seq_fa_len_circular_601505_600060

11. D-Glucuronolactone:NAD+ oxidoreductase (rxn02122_c0), EC 1.2.1.3, 1.1.1.70
   2 H2O + NAD + Glucurone => 3 H+ + NADH + D-Glucarate  (cytosol)
   Genes: Rectum_out_p_ctg_gfa_seq_fa_len_circular_601505_600060

12. 4-Trimethylammoniobutanal:NAD+ 1-oxidoreductase (rxn02350_c0), EC 1.2.1.3, 1.1.1.70
   H2O + NAD + 4-Trimethylammoniobutanal <=> 2 H+ + NADH + gamma-butyrobetaine  (cytosol)
   Genes: Rectum_out_p_ctg_gfa_seq_fa_len_circular_601505_600060

13. 3,4-Dihydroxyphenylacetaldehyde:NAD+ oxidoreductase (rxn02364_c0), EC 1.2.1.5
   H2O + NAD + Protocatechuatealdehyde <=> 2 H+ + NADH + Homoprotocatechuate  (cytosol)
   Genes: Rectum_out_p_ctg_gfa_seq_fa_len_circular_601505_600060

14. (S)-Methylmalonate semialdehyde:NAD+ oxidoreductase (rxn02729_c0), EC 1.2.1.3, 1.1.1.70
   H2O + NAD + 3-Oxo-2-methylpropanoate <=> 2 H+ + NADH + Methylmalonate  (cytosol)
   Genes: Rectum_out_p_ctg_gfa_seq_fa_len_circular_601505_600060

15. Imidazole acetaldehyde:NAD+ oxidoreductase (rxn02853_c0), EC 1.2.1.3, 1.1.1.70
   H2O + NAD + Imidazole acetaldehyde <=> 2 H+ + NADH + 4-Imidazoleacetate  (cytosol)
   Genes: Rectum_out_p_ctg_gfa_seq_fa_len_circular_601505_600060

16. 3alpha,7alpha-Dihydroxy-5beta-cholestan-26-al:NAD+ oxidoreductase (rxn03106_c0), EC 1.2.1.3, 1.1.1.70
   H2O + NAD + 3alpha,7alpha-Dihydroxy-5beta-cholestan-26-al <=> 2 H+ + NADH + 3alpha,7alpha-Dihydroxy-5beta-cholestanate  (cytosol)
   Genes: Rectum_out_p_ctg_gfa_seq_fa_len_circular_601505_600060

17. 3,4-Dihydroxymandelaldehyde:NAD+ oxidoreductase (rxn03335_c0), EC 1.2.1.5
   H2O + NAD + 3,4-Dihydroxymandelaldehyde <=> 2 H+ + NADH + Dihydroxymandelic acid  (cytosol)
   Genes: Rectum_out_p_ctg_gfa_seq_fa_len_circular_601505_600060

18. 3-Methoxy-4-hydroxyphenylglycolaldehyde:NAD+ oxidoreductase (rxn03343_c0), EC 1.2.1.5
   H2O + NAD + 3-Methoxy-4-hydroxyphenylglycolaldehyde <=> 2 H+ + NADH + Vanillylmandelic acid  (cytosol)
   Genes: Rectum_out_p_ctg_gfa_seq_fa_len_circular_601505_600060

19. 5-Hydroxyindoleacetaldehyde:NAD+ oxidoreductase (rxn03354_c0), EC 1.2.1.3, 1.1.1.70
   H2O + NAD + 5-Hydroxyindoleacetaldehyde <=> 2 H+ + NADH + 5-Hydroxyindoleacetate  (cytosol)
   Genes: Rectum_out_p_ctg_gfa_seq_fa_len_circular_601505_600060

20. N4-Acetylaminobutanal:NAD+ oxidoreductase (rxn03423_c0), EC 1.2.1.3, 1.1.1.70
   H2O + NAD + N4-Acetylaminobutanal <=> 2 H+ + NADH + 4-Acetamidobutanoate  (cytosol)
   Genes: Rectum_out_p_ctg_gfa_seq_fa_len_circular_601505_600060

21. Chloroacetaldehyde:NAD+ oxidoreductase (rxn03598_c0), EC 1.2.1.3, 1.1.1.70
   H2O + NAD + 2-Chloroethanal <=> 2 H+ + NADH + Chloroacetic acid  (cytosol)
   Genes: Rectum_out_p_ctg_gfa_seq_fa_len_circular_601505_600060

22. Aldehyde:NAD+ oxidoreductase (rxn04234_c0), EC 1.2.1.3, 1.1.1.70
   H2O + NAD + Perillaldehyde <=> 2 H+ + NADH + Perillic acid  (cytosol)
   Genes: Rectum_out_p_ctg_gfa_seq_fa_len_circular_601505_600060

23. FACOAL140(ISO) (rxn05247_c0), EC 6.2.1.3
   ATP + CoA + fa1 => PPi + AMP + fa1coa  (cytosol)

24. FACOAL150(anteiso) (rxn05248_c0), EC 6.2.1.3
   ATP + CoA + fa4 => PPi + AMP + fa4coa  (cytosol)

25. FACOAL150(ISO) (rxn05249_c0), EC 6.2.1.3
   ATP + CoA + fa3 => PPi + AMP + fa3coa  (cytosol)

26. FACOAL160(ISO) (rxn05250_c0), EC 6.2.1.3
   ATP + CoA + fa6 => PPi + AMP + fa6coa  (cytosol)

27. FACOAL170(anteiso) (rxn05251_c0), EC 6.2.1.3
   ATP + CoA + fa12 => PPi + AMP + fa12coa  (cytosol)

28. FACOAL170(ISO) (rxn05252_c0), EC 6.2.1.3
   ATP + CoA + fa11 => PPi + AMP + fa11coa  (cytosol)

29. acyl-coenzyme A ligase (rxn05736_c0), EC 6.2.1.3
   ATP + CoA + Myristic acid => PPi + H+ + AMP + Myristoyl-CoA  (cytosol)

30. fatty-acid-CoA ligase (decanoate transport via vectoral Co-A coupling) (rxn08448_c0), EC 6.2.1.3
   ATP [cytosol] + CoA [cytosol] + H+ [extracellular space] + Decanoate [extracellular space] => PPi [cytosol] + 2 H+ [cytosol] + AMP [cytosol] + Decanoyl-CoA [cytosol]

31. fatty-acid-CoA ligase (dodecanoate transport via vectoral Co-A coupling) (rxn08449_c0), EC 6.2.1.3
   ATP [cytosol] + CoA [cytosol] + H+ [extracellular space] + ddca [extracellular space] => PPi [cytosol] + 2 H+ [cytosol] + AMP [cytosol] + Lauroyl-CoA [cytosol]

32. fatty-acid-CoA ligase (tetradecanoate transport via vectoral Co-A coupling) (rxn08450_c0), EC 6.2.1.3
   ATP [cytosol] + CoA [cytosol] + H+ [extracellular space] + Myristic acid [extracellular space] => PPi [cytosol] + 2 H+ [cytosol] + AMP [cytosol] + Myristoyl-CoA [cytosol]

33. fatty-acid-CoA ligase (tetradecenoate transport via vectoral Co-A coupling) (rxn08451_c0), EC 6.2.1.3
   ATP [cytosol] + CoA [cytosol] + H+ [extracellular space] + tetradecenoate [extracellular space] => PPi [cytosol] + H+ [cytosol] + AMP [cytosol] + Tetradecenoyl-CoA [cytosol]

34. fatty-acid-CoA ligase (hexadecanoate transport via vectoral Co-A coupling) (rxn08452_c0), EC 6.2.1.3
   ATP [cytosol] + CoA [cytosol] + H+ [extracellular space] + Palmitate [extracellular space] => PPi [cytosol] + 2 H+ [cytosol] + AMP [cytosol] + Palmitoyl-CoA [cytosol]

35. fatty-acid-CoA ligase (hexadecenoate transport via vectoral Co-A coupling) (rxn08453_c0), EC 6.2.1.3
   ATP [cytosol] + CoA [cytosol] + H+ [extracellular space] + hexadecenoate [extracellular space] => PPi [cytosol] + H+ [cytosol] + AMP [cytosol] + Hexadecenoyl-CoA [cytosol]

36. fatty-acid-CoA ligase (octadecanoate transport via vectoral Co-A coupling) (rxn08454_c0), EC 6.2.1.3
   ATP [cytosol] + CoA [cytosol] + H+ [extracellular space] + ocdca [extracellular space] => PPi [cytosol] + 2 H+ [cytosol] + AMP [cytosol] + strcoa [cytosol]

37. fatty-acid-CoA ligase (octadecenoate transport via vectoral Co-A coupling) (rxn08455_c0), EC 6.2.1.3
   ATP [cytosol] + CoA [cytosol] + H+ [extracellular space] + octadecenoate [extracellular space] => PPi [cytosol] + H+ [cytosol] + AMP [cytosol] + Octadecenoyl-CoA [cytosol]

38. fatty-acid-CoA ligase (hexanoate transport via vectoral Co-A coupling) (rxn08456_c0), EC 6.2.1.3
   ATP [cytosol] + CoA [cytosol] + H+ [extracellular space] + Hexanoate [extracellular space] => PPi [cytosol] + 2 H+ [cytosol] + AMP [cytosol] + Hexanoyl-CoA [cytosol]

39. fatty-acid-CoA ligase (octanoate transport via vectoral Co-A coupling) (rxn08457_c0), EC 6.2.1.3
   ATP [cytosol] + CoA [cytosol] + H+ [extracellular space] + octanoate [extracellular space] => PPi [cytosol] + 2 H+ [cytosol] + AMP [cytosol] + Octanoyl-CoA [cytosol]

40. fatty-acid--CoA ligase (octadecynoate) (rxn09447_c0), EC 6.2.1.3
   ATP + CoA + octadecynoate => PPi + AMP + Octadecynoyl-CoA  (cytosol)

41. acyl-coenzyme A ligase (rxn09449_c0), EC 6.2.1.3
   ATP + CoA + ocdca => PPi + H+ + AMP + strcoa  (cytosol)

42. acyl-coenzyme A ligase (rxn09452_c0), EC 6.2.1.3
   ATP + CoA + ddca => PPi + H+ + AMP + Lauroyl-CoA  (cytosol)

43. fatty-acid--CoA ligase (decanoate), peroxisomal (rxn09453_c0), EC 6.2.1.3
   ATP + CoA + Decanoate => PPi + H+ + AMP + Decanoyl-CoA  (cytosol)

44. 1-octanal dehydrogenase (NAD+) (rxn09975_c0), EC 1.2.1.3, 1.1.1.70
   H2O + NAD + octanal <=> 2 H+ + NADH + octanoate  (cytosol)
   Genes: Rectum_out_p_ctg_gfa_seq_fa_len_circular_601505_600060

45. octanoyl-CoA ligase (rxn09444_c0), EC 6.2.1.3
   ATP + CoA + octanoate => PPi + H+ + AMP + Octanoyl-CoA  (cytosol)

46. fatty aldehyde dehydrogenase (rxn19124_c0), EC 1.2.1.3, 1.1.1.70
   H2O + NAD + 1-Octanal <=> 2 H+ + NADH + octanoate  (cytosol)
   Genes: Rectum_out_p_ctg_gfa_seq_fa_len_circular_601505_600060

47. fatty-acid--CoA ligase (Iso-C16:1) (rxn10019_c0), EC 6.2.1.3
   ATP + CoA + Fatty acid (Iso-C16:1) <=> PPi + H+ + AMP + Iso-C16:1 CoA  (cytosol)

48. fatty-acid--CoA ligase (anteiso-C17:1) (rxn10020_c0), EC 6.2.1.3
   ATP + CoA + Fatty acid (Anteiso-C17:1) <=> PPi + H+ + AMP + Anteiso-C17:1 CoA  (cytosol)

49. fatty-acid--CoA ligase (Iso-C17:1) (rxn10021_c0), EC 6.2.1.3
   ATP + CoA + Fatty acid (Iso-C17:1) <=> PPi + H+ + AMP + Iso-C17:1 CoA  (cytosol)

50. fatty-acid--CoA ligase (Iso-C14:0) (rxn10404_c0), EC 6.2.1.3
   ATP + CoA + fa1 => PPi + AMP + Iso-C14:0 CoA  (cytosol)

51. fatty-acid--CoA ligase (anteiso-C15:0) (rxn10405_c0), EC 6.2.1.3
   ATP + CoA + fa4 => PPi + AMP + Anteiso-C15:0 CoA  (cytosol)

52. fatty-acid--CoA ligase (Iso-C15:0) (rxn10406_c0), EC 6.2.1.3
   ATP + CoA + fa3 => PPi + AMP + Iso-C15:0 CoA  (cytosol)

53. fatty-acid--CoA ligase (Iso-C16:0) (rxn10407_c0), EC 6.2.1.3
   ATP + CoA + fa6 => PPi + AMP + Iso-C16:0 CoA  (cytosol)

54. fatty-acid--CoA ligase (Iso-C17:0) (rxn10409_c0), EC 6.2.1.3
   ATP + CoA + fa11 => PPi + AMP + Iso-C17:0 CoA  (cytosol)

55. acyl coa transferase (c18:1(c9)) (rxn12282_c0), EC 6.2.1.3
   ATP + CoA + Oleate => PPi + H+ + AMP + cis-octadec-9-enoyl-coa  (cytosol)

56. 3-Butyn-1-al:NAD+ oxidoreductase (rxn33160_c0), EC 1.2.1.3, 1.1.1.70
   H2O + NAD + 3-Butyn-1-al <=> 2 H+ + NADH + 3-Butynoate  (cytosol)
   Genes: Rectum_out_p_ctg_gfa_seq_fa_len_circular_601505_600060